One subsystem of ecModel (SysBioChalmers/EnzymeConstrained_humanModels), a genome-scale metabolic model of Homo sapiens: 74 reactions and 38 genes.

1. HMR_1924
   cholesterol + STAR => cholesterol-STAR  (cytosol)
   Genes: STARD7 or STARD8 or STARD13 or STARD4 or STARD5 or STARD10

2. HMR_1926
   cholesterol-STAR => cholesterol + STAR  (mitochondria)

3. (arm)
   cholesterol + H+ + NADPH + O2 => pmet_HMR_1927  (mitochondria)
   Genes: COQ6 or CYP4V2

4. (No1)
   1.177e-05 prot_Q9Y2Z9 [extracellular] + pmet_HMR_1927 [mitochondria] => 22beta-hydroxycholesterol [mitochondria] + H2O [mitochondria] + NADP+ [mitochondria]
   Genes: COQ6

5. (No2)
   pmet_HMR_1927 [mitochondria] + 1.177e-05 prot_Q6ZWL3 [extracellular] => 22beta-hydroxycholesterol [mitochondria] + H2O [mitochondria] + NADP+ [mitochondria]
   Genes: CYP4V2

6. (No1)
   cholesterol [mitochondria] + H+ [mitochondria] + NADPH [mitochondria] + 2 O2 [mitochondria] + 0.00066613 prot_P05108 [extracellular] => 2 H2O [mitochondria] + isocaproic-aldehyde [mitochondria] + NADP+ [mitochondria] + pregnenolone [mitochondria]
   Genes: CYP11A1

7. (No1)
   3alpha,7alpha,12alpha-trihydroxy-5beta-cholest-24-enoyl-CoA [mitochondria] + H2O [mitochondria] + 3.858e-09 prot_Q08426 [extracellular] + 3.858e-09 prot_P09110 [extracellular] + 3.858e-09 prot_P51659 [extracellular] => (24R,25R)3alpha,7alpha,12alpha,24-tetrahydroxy-5beta-cholestanoyl-CoA [mitochondria]
   Genes: ACAA1 and EHHADH and HSD17B4

8. (No1)
   (24R,25R)3alpha,7alpha,12alpha,24-tetrahydroxy-5beta-cholestanoyl-CoA [mitochondria] + NAD+ [mitochondria] + 1.5288e-07 prot_P40939 [extracellular] + 1.5288e-07 prot_Q16836 [extracellular] + 1.5288e-07 prot_Q99714 [extracellular] => 3alpha,7alpha,12alpha-trihydroxy-5beta-24-oxocholestanoyl-CoA [mitochondria] + H+ [mitochondria] + NADH [mitochondria]
   Genes: HSD17B10 and HADHA and HADH

9. (reversible) (No1)
   3alpha,7alpha,12alpha-trihydroxy-5beta-24-oxocholestanoyl-CoA [mitochondria] + H+ [mitochondria] + NADH [mitochondria] + 5.4466e-07 prot_P40939 [extracellular] + 5.4466e-07 prot_Q16836 [extracellular] + 5.4466e-07 prot_Q99714 [extracellular] => (24R,25R)3alpha,7alpha,12alpha,24-tetrahydroxy-5beta-cholestanoyl-CoA [mitochondria] + NAD+ [mitochondria]
   Genes: HSD17B10 and HADHA and HADH

10. (No1)
   bilirubin [endoplasmic reticulum] + 2 UDP-glucuronate [endoplasmic reticulum] + 1.9399e-07 prot_P16662 [extracellular] => bilirubin-bisglucuronoside [endoplasmic reticulum] + 2 UDP [endoplasmic reticulum]
   Genes: UGT2B7

11. (arm)
   4-androstene-3,17-dione + NADPH + 2 O2 => pmet_HMR_7940  (endoplasmic reticulum)
   Genes: CYP2J2 or CYP2U1 or CYP2S1 or CYP4F11 or CYP3A7-CYP3A51P

12. (No1)
   2.1786e-05 prot_P51589 [extracellular] + pmet_HMR_7940 [endoplasmic reticulum] => estrone [endoplasmic reticulum] + formate [endoplasmic reticulum] + 2 H2O [endoplasmic reticulum] + NADP+ [endoplasmic reticulum]
   Genes: CYP2J2

13. (No1)
   estrone [endoplasmic reticulum] + UDP-glucuronate [endoplasmic reticulum] + 1.9399e-07 prot_P22309 [extracellular] => estrone-glucuronide [endoplasmic reticulum] + UDP [endoplasmic reticulum]
   Genes: UGT1A1

14. (arm)
   estrone + H+ + NADH => pmet_HMR_7968  (endoplasmic reticulum)
   Genes: HSD17B2 or HSD17B7 or HSD17B12 or HSD17B11 or HSD17B8

15. (No1)
   4.7893e-05 prot_P37059 [extracellular] + pmet_HMR_7968 [endoplasmic reticulum] => estradiol-17beta [endoplasmic reticulum] + NAD+ [endoplasmic reticulum]
   Genes: HSD17B2

16. ESTRr
   estradiol-17beta + H+ + NADPH + O2 => estriol + H2O + NADP+  (endoplasmic reticulum)

17. (No1)
   estriol [endoplasmic reticulum] + UDP-glucuronate [endoplasmic reticulum] + 1.9399e-07 prot_Q9BY64 [extracellular] => 16-glucuronide-estriol [endoplasmic reticulum] + UDP [endoplasmic reticulum]
   Genes: UGT2B28

18. (No1)
   estradiol-17beta [endoplasmic reticulum] + UDP-glucuronate [endoplasmic reticulum] + 1.9399e-07 prot_P16662 [extracellular] => estradiol-17beta 3-glucuronide [endoplasmic reticulum] + UDP [endoplasmic reticulum]
   Genes: UGT2B7

19. (No2)
   pmet_HMR_7968 [endoplasmic reticulum] + 4.7893e-05 prot_P56937 [extracellular] => estradiol-17beta [endoplasmic reticulum] + NAD+ [endoplasmic reticulum]
   Genes: HSD17B7

20. (No3)
   5.4466e-07 prot_Q53GQ0 [extracellular] + pmet_HMR_7968 [endoplasmic reticulum] => estradiol-17beta [endoplasmic reticulum] + NAD+ [endoplasmic reticulum]
   Genes: HSD17B12

21. (No4)
   4.7893e-05 prot_Q8NBQ5 [extracellular] + pmet_HMR_7968 [endoplasmic reticulum] => estradiol-17beta [endoplasmic reticulum] + NAD+ [endoplasmic reticulum]
   Genes: HSD17B11

22. (No5)
   5.4466e-07 prot_Q92506 [extracellular] + pmet_HMR_7968 [endoplasmic reticulum] => estradiol-17beta [endoplasmic reticulum] + NAD+ [endoplasmic reticulum]
   Genes: HSD17B8

23. (arm)
   estrone [endoplasmic reticulum] + H+ [cytosol] + NADPH [endoplasmic reticulum] => pmet_HMR_2041 [endoplasmic reticulum]
   Genes: HSD17B2 or HSD17B7 or HSD17B12 or HSD17B11 or HSD17B8

24. (No1)
   4.7893e-05 prot_P37059 [extracellular] + pmet_HMR_2041 [endoplasmic reticulum] => estradiol-17beta [endoplasmic reticulum] + NADP+ [endoplasmic reticulum]
   Genes: HSD17B2

25. (No2)
   4.7893e-05 prot_P56937 [extracellular] + pmet_HMR_2041 [endoplasmic reticulum] => estradiol-17beta [endoplasmic reticulum] + NADP+ [endoplasmic reticulum]
   Genes: HSD17B7

26. (No3)
   1.5518e-06 prot_Q53GQ0 [extracellular] + pmet_HMR_2041 [endoplasmic reticulum] => estradiol-17beta [endoplasmic reticulum] + NADP+ [endoplasmic reticulum]
   Genes: HSD17B12

27. (No4)
   4.7893e-05 prot_Q8NBQ5 [extracellular] + pmet_HMR_2041 [endoplasmic reticulum] => estradiol-17beta [endoplasmic reticulum] + NADP+ [endoplasmic reticulum]
   Genes: HSD17B11

28. (No5)
   1.5518e-06 prot_Q92506 [extracellular] + pmet_HMR_2041 [endoplasmic reticulum] => estradiol-17beta [endoplasmic reticulum] + NADP+ [endoplasmic reticulum]
   Genes: HSD17B8

29. Testicular 17-Beta-Hydroxysteroid Dehydrogenase (No1)
   estrone [endoplasmic reticulum] + H+ [endoplasmic reticulum] + NADPH [endoplasmic reticulum] + 4.7893e-05 prot_P56937 [extracellular] => estradiol-17beta [endoplasmic reticulum] + NADP+ [endoplasmic reticulum]
   Genes: HSD17B7

30. (No2)
   2.1786e-05 prot_Q7Z449 [extracellular] + pmet_HMR_7940 [endoplasmic reticulum] => estrone [endoplasmic reticulum] + formate [endoplasmic reticulum] + 2 H2O [endoplasmic reticulum] + NADP+ [endoplasmic reticulum]
   Genes: CYP2U1

31. (No3)
   2.1786e-05 prot_Q96SQ9 [extracellular] + pmet_HMR_7940 [endoplasmic reticulum] => estrone [endoplasmic reticulum] + formate [endoplasmic reticulum] + 2 H2O [endoplasmic reticulum] + NADP+ [endoplasmic reticulum]
   Genes: CYP2S1

32. (No4)
   0.0006065 prot_Q9HBI6 [extracellular] + pmet_HMR_7940 [endoplasmic reticulum] => estrone [endoplasmic reticulum] + formate [endoplasmic reticulum] + 2 H2O [endoplasmic reticulum] + NADP+ [endoplasmic reticulum]
   Genes: CYP4F11

33. (arm)
   4-androstene-3,17-dione + H+ + NADH => pmet_HMR_7955  (endoplasmic reticulum)
   Genes: HSD17B2 or HSD17B8

34. (No1)
   pmet_HMR_7955 [endoplasmic reticulum] + 0.0004067 prot_P37059 [extracellular] => NAD+ [endoplasmic reticulum] + testosterone [endoplasmic reticulum]
   Genes: HSD17B2

35. (arm)
   NADPH + 2 O2 + testosterone => pmet_HMR_7941  (endoplasmic reticulum)
   Genes: CYP2J2 or CYP2U1 or CYP2S1 or CYP4F11 or CYP3A7-CYP3A51P

36. (No1)
   2.1786e-05 prot_P51589 [extracellular] + pmet_HMR_7941 [endoplasmic reticulum] => estradiol-17beta [endoplasmic reticulum] + formate [endoplasmic reticulum] + 2 H2O [endoplasmic reticulum] + NADP+ [endoplasmic reticulum]
   Genes: CYP2J2

37. (No2)
   2.1786e-05 prot_Q7Z449 [extracellular] + pmet_HMR_7941 [endoplasmic reticulum] => estradiol-17beta [endoplasmic reticulum] + formate [endoplasmic reticulum] + 2 H2O [endoplasmic reticulum] + NADP+ [endoplasmic reticulum]
   Genes: CYP2U1

38. (No3)
   2.1786e-05 prot_Q96SQ9 [extracellular] + pmet_HMR_7941 [endoplasmic reticulum] => estradiol-17beta [endoplasmic reticulum] + formate [endoplasmic reticulum] + 2 H2O [endoplasmic reticulum] + NADP+ [endoplasmic reticulum]
   Genes: CYP2S1

39. (No4)
   0.0006065 prot_Q9HBI6 [extracellular] + pmet_HMR_7941 [endoplasmic reticulum] => estradiol-17beta [endoplasmic reticulum] + formate [endoplasmic reticulum] + 2 H2O [endoplasmic reticulum] + NADP+ [endoplasmic reticulum]
   Genes: CYP4F11

40. (arm)
   H+ + NADPH + O2 + testosterone => pmet_HMR_7957  (endoplasmic reticulum)
   Genes: CYP2J2 or CYP2U1 or CYP2S1 or CYP4F11 or CYP3A7-CYP3A51P

41. (No1)
   2.1786e-05 prot_P51589 [extracellular] + pmet_HMR_7957 [endoplasmic reticulum] => 19-hydroxytestosterone [endoplasmic reticulum] + H2O [endoplasmic reticulum] + NADP+ [endoplasmic reticulum]
   Genes: CYP2J2

42. (No2)
   2.1786e-05 prot_Q7Z449 [extracellular] + pmet_HMR_7957 [endoplasmic reticulum] => 19-hydroxytestosterone [endoplasmic reticulum] + H2O [endoplasmic reticulum] + NADP+ [endoplasmic reticulum]
   Genes: CYP2U1

43. (No3)
   2.1786e-05 prot_Q96SQ9 [extracellular] + pmet_HMR_7957 [endoplasmic reticulum] => 19-hydroxytestosterone [endoplasmic reticulum] + H2O [endoplasmic reticulum] + NADP+ [endoplasmic reticulum]
   Genes: CYP2S1

44. (No4)
   0.0006065 prot_Q9HBI6 [extracellular] + pmet_HMR_7957 [endoplasmic reticulum] => 19-hydroxytestosterone [endoplasmic reticulum] + H2O [endoplasmic reticulum] + NADP+ [endoplasmic reticulum]
   Genes: CYP4F11

45. (No1)
   testosterone [endoplasmic reticulum] + UDP-glucuronate [endoplasmic reticulum] + 1.9399e-07 prot_P16662 [extracellular] => testosterone glucuronide [endoplasmic reticulum] + UDP [endoplasmic reticulum]
   Genes: UGT2B7

46. (No2)
   0.0004067 prot_Q92506 [extracellular] + pmet_HMR_7955 [endoplasmic reticulum] => NAD+ [endoplasmic reticulum] + testosterone [endoplasmic reticulum]
   Genes: HSD17B8

47. (No1)
   androsterone [endoplasmic reticulum] + UDP-glucuronate [endoplasmic reticulum] + 1.9399e-07 prot_P16662 [extracellular] => androsterone-glucuronide [endoplasmic reticulum] + UDP [endoplasmic reticulum]
   Genes: UGT2B7

48. (No1)
   androsterone [endoplasmic reticulum] + H+ [endoplasmic reticulum] + NADPH [endoplasmic reticulum] + 1.5 O2 [endoplasmic reticulum] + 0.0001634 prot_P56937 [extracellular] => 16alpha-hydroxydehydroepiandrosterone [endoplasmic reticulum] + 2 H2O [endoplasmic reticulum] + NADP+ [endoplasmic reticulum]
   Genes: HSD17B7

49. (No1)
   16alpha-hydroxydehydroepiandrosterone [endoplasmic reticulum] + H+ [endoplasmic reticulum] + NADPH [endoplasmic reticulum] + 5.6805e-08 prot_P14060 [extracellular] => 5alpha-androstane-3,17-dione [endoplasmic reticulum] + H2O [endoplasmic reticulum] + NADP+ [endoplasmic reticulum]
   Genes: HSD3B1

50. (No1)
   etiocholanolone [endoplasmic reticulum] + UDP-glucuronate [endoplasmic reticulum] + 1.9399e-07 prot_P22309 [extracellular] => etiocholan-3alpha-ol-17-one 3-glucuronide [endoplasmic reticulum] + UDP [endoplasmic reticulum]
   Genes: UGT1A1

51. (No1)
   5-alpha-dihydrotestosterone [endoplasmic reticulum] + UDP-glucuronate [endoplasmic reticulum] + 1.9399e-07 prot_Q9BY64 [extracellular] => 5alpha-dihydrotestosterone-glucuronide [endoplasmic reticulum] + UDP [endoplasmic reticulum]
   Genes: UGT2B28

52. Steroid Sulfotransferase (No1)
   cholesterol [cytosol] + PAPS [cytosol] + 0.0022401 prot_P0DMM9 [extracellular] => cholesterol-sulfate [cytosol] + H+ [cytosol] + PAP [cytosol]
   Genes: SULT1A3

53. Estrogen Sulfotransferase (arm)
   estrone + PAPS => pmet_ESTSULT  (cytosol)
   Genes: SULT1A1 or SULT1A3

54. Estrogen Sulfotransferase (No1)
   0.0022401 prot_P50225 [extracellular] + pmet_ESTSULT [cytosol] => estrone 3-sulfate [cytosol] + H+ [cytosol] + PAP [cytosol]
   Genes: SULT1A1

55. Estrogen Sulfotransferase (No2)
   0.0022401 prot_P0DMM9 [extracellular] + pmet_ESTSULT [cytosol] => estrone 3-sulfate [cytosol] + H+ [cytosol] + PAP [cytosol]
   Genes: SULT1A3

56. (arm)
   5alpha-pregnane-3,20-dione + NADP+ => pmet_HMR_2002  (cytosol)
   Genes: SRD5A3 or SRD5A1 or SRD5A2

57. (No1)
   pmet_HMR_2002 [cytosol] + 5.6632e-07 prot_Q9H8P0 [extracellular] => H+ [cytosol] + NADPH [cytosol] + progesterone [cytosol]
   Genes: SRD5A3

58. (No1)
   H+ [cytosol] + NADPH [cytosol] + O2 [cytosol] + progesterone [cytosol] + 9.9206e-05 prot_P08686 [extracellular] => 11-deoxycorticosterone [cytosol] + H2O [cytosol] + NADP+ [cytosol]
   Genes: CYP21A2

59. (No1)
   H+ [cytosol] + NADPH [cytosol] + progesterone [cytosol] + 0.00016835 prot_Q04828 [extracellular] => 20alpha-hydroxy-4-pregnen-3-one [cytosol] + NADP+ [cytosol]
   Genes: AKR1C1

60. (reversible) (arm)
   H+ + NADPH + progesterone => pmet_HMR_2002_REV  (cytosol)
   Genes: SRD5A3 or SRD5A1 or SRD5A2

61. (reversible) (No1)
   5.6632e-07 prot_Q9H8P0 [extracellular] + pmet_HMR_2002_REV [cytosol] => 5alpha-pregnane-3,20-dione [cytosol] + NADP+ [cytosol]
   Genes: SRD5A3

62. (No1)
   5alpha-pregnane-3,20-dione [cytosol] + H+ [cytosol] + NADH [cytosol] + 0.00066138 prot_P17516 [extracellular] => allopregnanolone [cytosol] + NAD+ [cytosol]
   Genes: AKR1C4

63. (No1)
   allopregnanolone [cytosol] + H+ [cytosol] + NADH [cytosol] + O2 [cytosol] + 6.9444e-05 prot_P08686 [extracellular] => 21-hydroxyallopregnanolone [cytosol] + H2O [cytosol] + NAD+ [cytosol]
   Genes: CYP21A2

64. (reversible) (No1)
   allopregnanolone [cytosol] + NAD+ [cytosol] + 1.5288e-07 prot_P17516 [extracellular] => 5alpha-pregnane-3,20-dione [cytosol] + H+ [cytosol] + NADH [cytosol]
   Genes: AKR1C4

65. (reversible) (arm)
   5alpha-pregnane-3,20-dione + H+ + NADPH => pmet_HMR_2003_REV  (cytosol)
   Genes: AKR1C1 or AKR1C3

66. (reversible) (No1)
   0.00019425 prot_Q04828 [extracellular] + pmet_HMR_2003_REV [cytosol] => 3alpha-hydroxy-5alpha-pregnan-20-one [cytosol] + NADP+ [cytosol]
   Genes: AKR1C1

67. (arm)
   3alpha-hydroxy-5alpha-pregnan-20-one + NADP+ => pmet_HMR_2003  (cytosol)
   Genes: AKR1C1 or AKR1C3

68. (No1)
   0.00018275 prot_Q04828 [extracellular] + pmet_HMR_2003 [cytosol] => 5alpha-pregnane-3,20-dione [cytosol] + H+ [cytosol] + NADPH [cytosol]
   Genes: AKR1C1

69. (No2)
   pmet_HMR_2003 [cytosol] + 1.1067e-06 prot_P42330 [extracellular] => 5alpha-pregnane-3,20-dione [cytosol] + H+ [cytosol] + NADPH [cytosol]
   Genes: AKR1C3

70. (reversible) (No2)
   0.0036075 prot_P42330 [extracellular] + pmet_HMR_2003_REV [cytosol] => 3alpha-hydroxy-5alpha-pregnan-20-one [cytosol] + NADP+ [cytosol]
   Genes: AKR1C3

71. (reversible) (No2)
   5.6632e-07 prot_P18405 [extracellular] + pmet_HMR_2002_REV [cytosol] => 5alpha-pregnane-3,20-dione [cytosol] + NADP+ [cytosol]
   Genes: SRD5A1

72. (reversible) (No3)
   5.6632e-07 prot_P31213 [extracellular] + pmet_HMR_2002_REV [cytosol] => 5alpha-pregnane-3,20-dione [cytosol] + NADP+ [cytosol]
   Genes: SRD5A2

73. (No2)
   pmet_HMR_2002 [cytosol] + 5.6632e-07 prot_P18405 [extracellular] => H+ [cytosol] + NADPH [cytosol] + progesterone [cytosol]
   Genes: SRD5A1

74. (No3)
   pmet_HMR_2002 [cytosol] + 5.6632e-07 prot_P31213 [extracellular] => H+ [cytosol] + NADPH [cytosol] + progesterone [cytosol]
   Genes: SRD5A2

Genes: STARD7, STARD8, STARD13, STARD4, STARD5, STARD10, ACAA1, EHHADH, HSD17B4, HSD17B10, HADHA, HADH, COQ6, CYP4V2, SRD5A3, SRD5A1, SRD5A2, AKR1C1, AKR1C3, AKR1C4, CYP21A2, UGT2B7, CYP11A1, CYP2J2, CYP2U1, CYP2S1, CYP4F11, CYP3A7-CYP3A51P, HSD17B2, HSD17B8, UGT1A1, HSD17B7, HSD17B12, HSD17B11, HSD3B1, UGT2B28, SULT1A3, SULT1A1

Subsystem: Steroid metabolism